# Metabolic pathways - Pseudomonas monteilii SB3078 (part 3 of 9)
KEGG pathway pmon01100
Organism: Pseudomonas monteilii SB3078 (Prokaryotes > Bacteria > other Gammaproteobacteria > Pseudomonas)
Projected from a reference pathway through KEGG orthologs, so not all of it need apply to this organism.

PreQ1 biosynthesis, GTP => 7-Aminomethyl-7-deazaguanine (module M00988, complete in this genome)
8) 7-Cyano-7-carbaguanine <=> 7-Aminomethyl-7-carbaguanine. 7-Aminomethyl-7-carbaguanine + 2 NADP+ <=> 7-Cyano-7-carbaguanine + 2 NADPH + 2 H+ (R07605, EC 1.7.1.13). Catalysed by 7-cyano-7-deazaguanine reductase: queF (X969_06690).

Shikimate pathway, phosphoenolpyruvate + erythrose-4P => chorismate (module M00022, complete in this genome)
1) Phosphoenolpyruvate + D-Erythrose 4-phosphate <=> 2-Dehydro-3-deoxy-D-arabino-heptonate 7-phosphate. Phosphoenolpyruvate + D-Erythrose 4-phosphate + H2O <=> 2-Dehydro-3-deoxy-D-arabino-heptonate 7-phosphate + Orthophosphate (R01826, EC 2.5.1.54). Catalysed by 3-deoxy-7-phosphoheptulonate synthase: X969_05470, X969_07490, X969_12500.
2) 2-Dehydro-3-deoxy-D-arabino-heptonate 7-phosphate <=> 3-Dehydroquinate. 2-Dehydro-3-deoxy-D-arabino-heptonate 7-phosphate <=> 3-Dehydroquinate + Orthophosphate (R03083, EC 4.2.3.4). Catalysed by 3-dehydroquinate synthase: X969_24300.
3) 3-Dehydroquinate <=> 3-Dehydroshikimate. 3-Dehydroquinate <=> 3-Dehydroshikimate + H2O (R03084, EC 4.2.1.10). Catalysed by 3-dehydroquinate dehydratase II: X969_01225, X969_07930.
4) 3-Dehydroshikimate <=> Shikimate. Shikimate + NADP+ <=> 3-Dehydroshikimate + NADPH + H+ (R02413, EC 1.1.1.25). Catalysed by shikimate dehydrogenase: aroE (X969_09905), X969_15590, aroE (X969_26420).
5) Shikimate <=> Shikimate 3-phosphate. ATP + Shikimate <=> ADP + Shikimate 3-phosphate (R02412, EC 2.7.1.71). Catalysed by shikimate kinase: aroK (X969_24305).
6) Shikimate 3-phosphate <=> 5-O-(1-Carboxyvinyl)-3-phosphoshikimate. Phosphoenolpyruvate + Shikimate 3-phosphate <=> Orthophosphate + 5-O-(1-Carboxyvinyl)-3-phosphoshikimate (R03460, EC 2.5.1.19). Catalysed by cyclohexadieny/prephenate dehydrogenase / 3-phosphoshikimate 1-carboxyvinyltransferase: X969_04980.
7) 5-O-(1-Carboxyvinyl)-3-phosphoshikimate <=> Chorismate. 5-O-(1-Carboxyvinyl)-3-phosphoshikimate <=> Chorismate + Orthophosphate (R01714, EC 4.2.3.5). Catalysed by chorismate synthase: X969_05300.

Pyridoxal phosphate biosynthesis, erythrose-4P => pyridoxal-P (module M00124, complete in this genome)
1) D-Erythrose 4-phosphate <=> 4-Phospho-D-erythronate. D-Erythrose 4-phosphate + NAD+ + H2O <=> 4-Phospho-D-erythronate + NADH + H+ (R01825, EC 1.2.1.72). Catalysed by D-erythrose 4-phosphate dehydrogenase: gapA (X969_23740).
2) 4-Phospho-D-erythronate <=> 2-Oxo-3-hydroxy-4-phosphobutanoate. 4-Phospho-D-erythronate + NAD+ <=> 2-Oxo-3-hydroxy-4-phosphobutanoate + NADH + H+ (R04210, EC 1.1.1.290). Catalysed by erythronate-4-phosphate dehydrogenase: X969_06460.
3) 2-Oxo-3-hydroxy-4-phosphobutanoate <=> O-Phospho-4-hydroxy-L-threonine. O-Phospho-4-hydroxy-L-threonine + 2-Oxoglutarate <=> 2-Oxo-3-hydroxy-4-phosphobutanoate + L-Glutamate (R05085, EC 2.6.1.52). Catalysed by phosphoserine aminotransferase: X969_04970.
4) O-Phospho-4-hydroxy-L-threonine <=> 2-Amino-3-oxo-4-phosphonooxybutyrate. O-Phospho-4-hydroxy-L-threonine + NAD+ <=> 2-Amino-3-oxo-4-phosphonooxybutyrate + NADH + H+ (R05681, EC 1.1.1.262). Catalysed by 4-hydroxythreonine-4-phosphate dehydrogenase: pdxA (X969_00385).
5) 2-Amino-3-oxo-4-phosphonooxybutyrate <=> 3-Amino-2-oxopropyl phosphate. 2-Amino-3-oxo-4-phosphonooxybutyrate <=> 3-Amino-2-oxopropyl phosphate + CO2 (R07406, EC 1.1.1.262). Catalysed by 4-hydroxythreonine-4-phosphate dehydrogenase: pdxA.
6) 3-Amino-2-oxopropyl phosphate <=> Pyridoxine phosphate. 3-Amino-2-oxopropyl phosphate + 1-Deoxy-D-xylulose 5-phosphate <=> Pyridoxine phosphate + Orthophosphate + 2 H2O (R05838, EC 2.6.99.2). Catalysed by pyridoxine 5-phosphate synthase: X969_20740.
7) Pyridoxine phosphate <=> Pyridoxal phosphate. Pyridoxine phosphate + Oxygen <=> Hydrogen peroxide + Pyridoxal phosphate (R00278, EC 1.4.3.5). Catalysed by pyridoxamine 5'-phosphate oxidase: X969_20285.

Betaine degradation, bacteria, betaine => pyruvate (module M00975, complete in this genome)
1) Betaine <=> N,N-Dimethylglycine. Betaine + NADH + H+ + Oxygen <=> N,N-Dimethylglycine + NAD+ + Formaldehyde + H2O (R13016, EC 1.14.13.251). Catalysed by glycine betaine monooxygenase A: X969_27775; glycine betaine monooxygenase B: X969_27780.
2) N,N-Dimethylglycine <=> Sarcosine. N,N-Dimethylglycine + 2 Oxidized ferredoxin + H2O <=> Sarcosine + Formaldehyde + 2 Reduced ferredoxin + 2 H+ (R13028, EC 1.5.7.3). Catalysed by N,N-dimethylglycine/sarcosine dehydrogenase: X969_27750; N,N-dimethylglycine/sarcosine dehydrogenase ferredoxin subunit: X969_27755; N,N-dimethylglycine/sarcosine catabolism electron transfer flavoprotein subunit alpha: X969_27760; N,N-dimethylglycine/sarcosine catabolism electron transfer flavoprotein subunit beta: X969_27765.
3) Sarcosine <=> Glycine. Sarcosine + H2O + Oxygen <=> Glycine + Formaldehyde + Hydrogen peroxide (R00610, EC 1.5.3.1). Catalysed by sarcosine oxidase, subunit alpha: X969_15740, X969_27825; sarcosine oxidase, subunit beta: X969_15730, X969_27815; sarcosine oxidase, subunit delta: X969_15735, X969_27820; sarcosine oxidase, subunit gamma: X969_15745, X969_27830. Alternatively: Sarcosine + Tetrahydrofolate + Oxygen <=> Glycine + 5,10-Methylenetetrahydrofolate + Hydrogen peroxide (R12967, EC 1.5.3.24). Catalysed by sarcosine oxidase, subunit alpha: X969_15740, X969_27825; sarcosine oxidase, subunit beta: X969_15730, X969_27815; sarcosine oxidase, subunit delta: X969_15735, X969_27820; sarcosine oxidase, subunit gamma: X969_15745, X969_27830. Alternatively: Sarcosine + 2 Oxidized ferredoxin + H2O <=> Glycine + Formaldehyde + 2 Reduced ferredoxin + 2 H+ (R13029, EC 1.5.7.3). Catalysed by N,N-dimethylglycine/sarcosine dehydrogenase: X969_27750; N,N-dimethylglycine/sarcosine dehydrogenase ferredoxin subunit: X969_27755; N,N-dimethylglycine/sarcosine catabolism electron transfer flavoprotein subunit alpha: X969_27760; N,N-dimethylglycine/sarcosine catabolism electron transfer flavoprotein subunit beta: X969_27765.
4) Glycine <=> L-Serine. 5,10-Methylenetetrahydrofolate + Glycine + H2O <=> Tetrahydrofolate + L-Serine (R00945, EC 2.1.2.1). Catalysed by glycine hydroxymethyltransferase: glyA (X969_01750), glyA (X969_27810).
5) L-Serine <=> Pyruvate. L-Serine <=> Pyruvate + Ammonia (R00220, EC 4.3.1.17, 4.3.1.19). Catalysed by L-serine dehydratase: X969_03310, X969_13270, X969_27675; threonine dehydratase: eutB (X969_02005), X969_13975, X969_24680; L-serine/L-threonine ammonia-lyase: X969_14295.

UDP-MurNAc biosynthesis, Fru-6P => UDP-MurNAc (module M00995, complete in this genome)
1) D-Fructose 6-phosphate <=> D-Glucosamine 6-phosphate. L-Glutamine + D-Fructose 6-phosphate <=> L-Glutamate + D-Glucosamine 6-phosphate (R00768, EC 2.6.1.16). Catalysed by glutamine---fructose-6-phosphate transaminase (isomerizing): X969_25925.
2) D-Glucosamine 6-phosphate <=> alpha-D-Glucosamine 1-phosphate. alpha-D-Glucosamine 1-phosphate <=> D-Glucosamine 6-phosphate (R02060, EC 5.4.2.10). Catalysed by phosphoglucosamine mutase: glmM (X969_22515).
3) alpha-D-Glucosamine 1-phosphate <=> N-Acetyl-alpha-D-glucosamine 1-phosphate. Acetyl-CoA + alpha-D-Glucosamine 1-phosphate <=> CoA + N-Acetyl-alpha-D-glucosamine 1-phosphate (R05332, EC 2.3.1.157). Catalysed by bifunctional UDP-N-acetylglucosamine pyrophosphorylase / glucosamine-1-phosphate N-acetyltransferase: glmU (X969_25935).
4) N-Acetyl-alpha-D-glucosamine 1-phosphate <=> UDP-N-acetyl-alpha-D-glucosamine. UTP + N-Acetyl-alpha-D-glucosamine 1-phosphate <=> Diphosphate + UDP-N-acetyl-alpha-D-glucosamine (R00416, EC 2.7.7.23). Catalysed by bifunctional UDP-N-acetylglucosamine pyrophosphorylase / glucosamine-1-phosphate N-acetyltransferase: glmU.
5) UDP-N-acetyl-alpha-D-glucosamine <=> UDP-N-acetyl-3-(1-carboxyvinyl)-D-glucosamine. Phosphoenolpyruvate + UDP-N-acetyl-alpha-D-glucosamine <=> UDP-N-acetyl-3-(1-carboxyvinyl)-D-glucosamine + Orthophosphate (R00660, EC 2.5.1.7). Catalysed by UDP-N-acetylglucosamine 1-carboxyvinyltransferase: X969_03200.
6) UDP-N-acetyl-3-(1-carboxyvinyl)-D-glucosamine <=> UDP-N-acetylmuramate. UDP-N-acetylmuramate + NAD+ <=> UDP-N-acetyl-3-(1-carboxyvinyl)-D-glucosamine + NADH + H+ (R03191, EC 1.3.1.98). Catalysed by UDP-N-acetylmuramate dehydrogenase: X969_05650. Alternatively: UDP-N-acetylmuramate + NADP+ <=> UDP-N-acetyl-3-(1-carboxyvinyl)-D-glucosamine + NADPH + H+ (R03192, EC 1.3.1.98). Catalysed by UDP-N-acetylmuramate dehydrogenase: X969_05650.

Tryptophan biosynthesis, chorismate => tryptophan (module M00023, complete in this genome)
1) Chorismate <=> Anthranilate. Chorismate + Ammonia <=> Anthranilate + Pyruvate + H2O (R00985, EC 4.1.3.27). Catalysed by anthranilate synthase component I: X969_00460; anthranilate synthase component II: X969_00475. Alternatively: Chorismate + L-Glutamine <=> Anthranilate + Pyruvate + L-Glutamate (R00986, EC 4.1.3.27). Catalysed by anthranilate synthase component I: X969_00460; anthranilate synthase component II: X969_00475.
2) Anthranilate <=> N-(5-Phospho-D-ribosyl)anthranilate. N-(5-Phospho-D-ribosyl)anthranilate + Diphosphate <=> Anthranilate + 5-Phospho-alpha-D-ribose 1-diphosphate (R01073, EC 2.4.2.18). Catalysed by anthranilate phosphoribosyltransferase: trpD (X969_00480).
3) N-(5-Phospho-D-ribosyl)anthranilate <=> 1-(2-Carboxyphenylamino)-1-deoxy-D-ribulose 5-phosphate (R03509, EC 5.3.1.24). Catalysed by phosphoribosylanthranilate isomerase: X969_05915.
4) 1-(2-Carboxyphenylamino)-1-deoxy-D-ribulose 5-phosphate <=> Indoleglycerol phosphate. 1-(2-Carboxyphenylamino)-1-deoxy-D-ribulose 5-phosphate <=> Indoleglycerol phosphate + CO2 + H2O (R03508, EC 4.1.1.48). Catalysed by indole-3-glycerol phosphate synthase: trpC (X969_00485).
5) Indoleglycerol phosphate <=> L-Tryptophan. L-Serine + Indoleglycerol phosphate <=> L-Tryptophan + D-Glyceraldehyde 3-phosphate + H2O (R02722, EC 4.2.1.20). Catalysed by tryptophan synthase alpha chain: trpA (X969_26455); tryptophan synthase beta chain: X969_26460.

Ornithine biosynthesis, glutamate => ornithine (module M00028, complete in this genome)
1) L-Glutamate <=> N-Acetyl-L-glutamate. Acetyl-CoA + L-Glutamate <=> CoA + N-Acetyl-L-glutamate (R00259, EC 2.3.1.1). Catalysed by glutamate N-acetyltransferase / amino-acid N-acetyltransferase: argJ (X969_21400); amino-acid N-acetyltransferase: X969_24885.
2) N-Acetyl-L-glutamate <=> N-Acetyl-L-glutamate 5-phosphate. ATP + N-Acetyl-L-glutamate <=> ADP + N-Acetyl-L-glutamate 5-phosphate (R02649, EC 2.7.2.8). Catalysed by acetylglutamate kinase: X969_25395.
3) N-Acetyl-L-glutamate 5-phosphate <=> N-Acetyl-L-glutamate 5-semialdehyde. N-Acetyl-L-glutamate 5-semialdehyde + Orthophosphate + NADP+ <=> N-Acetyl-L-glutamate 5-phosphate + NADPH + H+ (R03443, EC 1.2.1.38). Catalysed by N-acetyl-gamma-glutamyl-phosphate reductase: argC (X969_00535), X969_15020.
4) N-Acetyl-L-glutamate 5-semialdehyde <=> N-Acetylornithine. N-Acetylornithine + 2-Oxoglutarate <=> N-Acetyl-L-glutamate 5-semialdehyde + L-Glutamate (R02283, EC 2.6.1.11). Catalysed by acetylornithine/N-succinyldiaminopimelate aminotransferase: argD.
5) N-Acetylornithine <=> L-Ornithine. N-Acetylornithine + H2O <=> Acetate + L-Ornithine (R00669, EC 3.5.1.16). Catalysed by acetylornithine deacetylase: X969_14720, X969_24890. Alternatively: N-Acetylornithine + L-Glutamate <=> L-Ornithine + N-Acetyl-L-glutamate (R02282, EC 2.3.1.35). Catalysed by glutamate N-acetyltransferase / amino-acid N-acetyltransferase: argJ.

Pyrimidine degradation, uracil => beta-alanine, thymine => 3-aminoisobutanoate (module M00046, complete in this genome)
1) Uracil <=> 5,6-Dihydrouracil. 5,6-Dihydrouracil + NAD+ <=> Uracil + NADH + H+ (R00977, EC 1.3.1.1). Catalysed by dihydropyrimidine dehydrogenase (NAD+) subunit PreT: X969_16405; dihydropyrimidine dehydrogenase (NAD+) subunit PreA: X969_16410.
2) 5,6-Dihydrouracil <=> 3-Ureidopropionate. 5,6-Dihydrouracil + H2O <=> 3-Ureidopropionate (R02269, EC 3.5.2.2). Catalysed by dihydropyrimidinase: X969_16400.
3) 3-Ureidopropionate <=> beta-Alanine. 3-Ureidopropionate + H2O <=> beta-Alanine + CO2 + Ammonia (R00905, EC 3.5.1.6). Catalysed by beta-ureidopropionase / N-carbamoyl-L-amino-acid hydrolase: X969_08725, X969_16390.
4) New starting compound: Thymine <=> (R)-5,6-Dihydrothymine. (R)-5,6-Dihydrothymine + NAD+ <=> Thymine + NADH + H+ (R11026, EC 1.3.1.1). Catalysed by dihydropyrimidine dehydrogenase (NAD+) subunit PreT: X969_16405; dihydropyrimidine dehydrogenase (NAD+) subunit PreA: X969_16410.
5) (R)-5,6-Dihydrothymine <=> (R)-3-Ureidoisobutyrate. (R)-5,6-Dihydrothymine + H2O <=> (R)-3-Ureidoisobutyrate (R03055, EC 3.5.2.2). Catalysed by dihydropyrimidinase: X969_16400.
6) (R)-3-Ureidoisobutyrate <=> (R)-3-Amino-2-methylpropanoate. (R)-3-Ureidoisobutyrate + H2O <=> (R)-3-Amino-2-methylpropanoate + CO2 + Ammonia (R04666, EC 3.5.1.6). Catalysed by beta-ureidopropionase / N-carbamoyl-L-amino-acid hydrolase: X969_08725, X969_16390.

Glyoxylate cycle (module M00012, complete in this genome)
1) Acetyl-CoA + Oxaloacetate <=> Citrate. Reaction R00351 (gltA, X969_07545), as in step 1 of module M00009.
2) Citrate <=> cis-Aconitate. Reaction R01325 (X969_06440, X969_07565), as in step 2 of module M00009.
3) cis-Aconitate <=> Isocitrate. Reaction R01900 (X969_06440, X969_07565), as in step 2 of module M00009.
4) Isocitrate <=> Glyoxylate. Isocitrate <=> Succinate + Glyoxylate (R00479, EC 4.1.3.1). Catalysed by isocitrate/methylisocitrate lyase: X969_16790.
5) Acetyl-CoA + Glyoxylate <=> (S)-Malate. (S)-Malate + CoA <=> Acetyl-CoA + H2O + Glyoxylate (R00472, EC 2.3.3.9). Catalysed by malate synthase: X969_00085, X969_15485.
6) (S)-Malate <=> Oxaloacetate. Reaction R00342 (X969_01685), as in step 10 of module M00009.

Threonine biosynthesis, aspartate => homoserine => threonine (module M00018, complete in this genome)
1) L-Aspartate <=> 4-Phospho-L-aspartate. Reaction R00480 (X969_18375), as in step 1 of module M00016.
2) 4-Phospho-L-aspartate <=> L-Aspartate 4-semialdehyde. Reaction R02291 (X969_05895), as in step 2 of module M00016.
3) L-Aspartate 4-semialdehyde <=> L-Homoserine. L-Homoserine + NAD+ <=> L-Aspartate 4-semialdehyde + NADH + H+ (R01773, EC 1.1.1.3). Catalysed by homoserine dehydrogenase: X969_01730, X969_03760. Alternatively: L-Homoserine + NADP+ <=> L-Aspartate 4-semialdehyde + NADPH + H+ (R01775, EC 1.1.1.3). Catalysed by homoserine dehydrogenase: X969_01730, X969_03760.
4) L-Homoserine <=> O-Phospho-L-homoserine. ATP + L-Homoserine <=> ADP + O-Phospho-L-homoserine (R01771, EC 2.7.1.39). Catalysed by homoserine kinase type II: X969_26655.
5) O-Phospho-L-homoserine <=> L-Threonine. O-Phospho-L-homoserine + H2O <=> L-Threonine + Orthophosphate (R01466, EC 4.2.3.1). Catalysed by threonine synthase: X969_01720, X969_03765.

Pyrimidine deoxyribonucleotide biosynthesis, UDP => dTTP (module M00938, complete in this genome)
1) UDP <=> dUDP. Reaction R02018 (X969_19750, X969_19755), as in step 7 of module M00053.
2) dUDP <=> dUTP. Reaction R02331 (X969_02820), as in step 8 of module M00053.
3) dUTP <=> dUMP. dUTP + H2O <=> dUMP + Diphosphate (R02100, EC 3.6.1.23). Catalysed by dUTP diphosphatase: X969_25385.
4) dUMP <=> dTMP. dUMP + 5,10-Methylenetetrahydrofolate <=> Dihydrofolate + dTMP (R02101, EC 2.1.1.45). Catalysed by thymidylate synthase: thyA (X969_24640).
5) dTMP <=> dTDP. ATP + dTMP <=> ADP + dTDP (R02094, EC 2.7.4.9). Catalysed by dTMP kinase: tmk (X969_05725).
6) dTDP <=> dTTP. ATP + dTDP <=> ADP + dTTP (R02093, EC 2.7.4.6). Catalysed by nucleoside-diphosphate kinase: X969_02820.

Adenine ribonucleotide degradation, AMP => Urate (module M00958, complete in this genome)
1) AMP <=> IMP. Reaction R00181. No gene is listed for this step.
2) IMP <=> Inosine. IMP + H2O <=> Inosine + Orthophosphate (R01126, EC 3.1.3.5, 3.1.3.-). Catalysed by 5'-nucleotidase: X969_08630; 5'/3'-nucleotidase: X969_04245; GMP/IMP 5'-nucleotidase: X969_27480.
3) From the substrate of step 1: AMP <=> Adenosine. AMP + H2O <=> Adenosine + Orthophosphate (R00183, EC 3.1.3.5). Catalysed by 5'-nucleotidase: X969_08630; 5'/3'-nucleotidase: X969_04245.
4) Adenosine <=> Inosine. Adenosine + H2O <=> Inosine + Ammonia (R01560, EC 3.5.4.4). Catalysed by purine-nucleoside/S-methyl-5'-thioadenosine phosphorylase / adenosine deaminase: X969_01530.
5) Inosine <=> Hypoxanthine. Inosine + Orthophosphate <=> Hypoxanthine + alpha-D-Ribose 1-phosphate (R01863, EC 2.4.2.1). Catalysed by purine-nucleoside/S-methyl-5'-thioadenosine phosphorylase / adenosine deaminase: X969_01530; purine/pyrimidine-nucleoside phosphorylase: X969_17445.
6) Hypoxanthine <=> Xanthine. Hypoxanthine + NAD+ + H2O <=> Xanthine + NADH + H+ (R01768, EC 1.17.1.4). Catalysed by xanthine dehydrogenase YagR molybdenum-binding subunit: X969_10440; xanthine dehydrogenase YagS FAD-binding subunit: X969_10445; xanthine dehydrogenase small subunit: X969_17650; xanthine dehydrogenase large subunit: X969_17655; xanthine dehydrogenase YagT iron-sulfur-binding subunit: X969_10450.
7) Xanthine <=> Urate. Xanthine + NAD+ + H2O <=> Urate + NADH + H+ (R02103, EC 1.17.1.4). Catalysed by xanthine dehydrogenase YagR molybdenum-binding subunit: X969_10440; xanthine dehydrogenase YagS FAD-binding subunit: X969_10445; xanthine dehydrogenase small subunit: X969_17650; xanthine dehydrogenase large subunit: X969_17655; xanthine dehydrogenase YagT iron-sulfur-binding subunit: X969_10450.

Guanine ribonucleotide biosynthesis, IMP => GDP,GTP (module M00050, complete in this genome)
1) IMP <=> Xanthosine 5'-phosphate. IMP + NAD+ + H2O <=> Xanthosine 5'-phosphate + NADH + H+ (R01130, EC 1.1.1.205). Catalysed by IMP dehydrogenase: X969_03520.
2) Xanthosine 5'-phosphate <=> GMP. ATP + Xanthosine 5'-phosphate + Ammonia <=> AMP + Diphosphate + GMP (R01230, EC 6.3.5.2). Catalysed by GMP synthase (glutamine-hydrolysing): guaA (X969_03525), X969_10240. Alternatively: ATP + Xanthosine 5'-phosphate + L-Glutamine + H2O <=> AMP + Diphosphate + GMP + L-Glutamate (R01231, EC 6.3.5.2). Catalysed by GMP synthase (glutamine-hydrolysing): guaA, X969_10240.
3) GMP <=> GDP. ATP + GMP <=> ADP + GDP (R00332, EC 2.7.4.8). Catalysed by guanylate kinase: X969_25425.
4) GDP <=> GTP. ATP + GDP <=> ADP + GTP (R00330, EC 2.7.4.6). Catalysed by nucleoside-diphosphate kinase: X969_02820.

Pyrimidine ribonucleotide biosynthesis, UMP => UDP/UTP,CDP/CTP (module M00052, complete in this genome)
1) UMP <=> UDP. ATP + UMP <=> ADP + UDP (R00158, EC 2.7.4.22). Catalysed by uridylate kinase: X969_04115.
2) UDP <=> UTP. ATP + UDP <=> ADP + UTP (R00156, EC 2.7.4.6). Catalysed by nucleoside-diphosphate kinase: X969_02820.
3) UTP <=> CTP. ATP + UTP + Ammonia <=> ADP + Orthophosphate + CTP (R00571, EC 6.3.4.2). Catalysed by CTP synthase: pyrG (X969_04195). Alternatively: ATP + UTP + L-Glutamine + H2O <=> ADP + Orthophosphate + CTP + L-Glutamate (R00573, EC 6.3.4.2). Catalysed by CTP synthase: pyrG.
4) CTP <=> CDP. ATP + CDP <=> ADP + CTP (R00570, EC 2.7.4.6). Catalysed by nucleoside-diphosphate kinase: X969_02820.

Tyrosine degradation, tyrosine => homogentisate (module M00044, complete in this genome)
1) L-Tyrosine <=> 3-(4-Hydroxyphenyl)pyruvate. L-Tyrosine + 2-Oxoglutarate <=> 3-(4-Hydroxyphenyl)pyruvate + L-Glutamate (R00734, EC 2.6.1.57, 2.6.1.9). Catalysed by histidinol-phosphate aminotransferase: X969_03215; aromatic-amino-acid transaminase: X969_05775, X969_14815.
2) 3-(4-Hydroxyphenyl)pyruvate <=> Homogentisate. 3-(4-Hydroxyphenyl)pyruvate + Oxygen <=> Homogentisate + CO2 (R02521, EC 1.13.11.27). Catalysed by 4-hydroxyphenylpyruvate dioxygenase: X969_13915.
3) Homogentisate <=> 4-Maleylacetoacetate. Homogentisate + Oxygen <=> 4-Maleylacetoacetate (R02519, EC 1.13.11.5). Catalysed by homogentisate 1,2-dioxygenase: X969_21905.
4) 4-Maleylacetoacetate <=> 4-Fumarylacetoacetate (R03181, EC 5.2.1.2). Catalysed by maleylacetoacetate isomerase: X969_21895.
5) 4-Fumarylacetoacetate <=> Acetoacetate + Fumarate. Acetoacetate + Fumarate <=> 4-Fumarylacetoacetate + H2O (R01364, EC 3.7.1.2). Catalysed by fumarylacetoacetase: X969_21900.

Histidine degradation, histidine => N-formiminoglutamate => glutamate (module M00045, complete in this genome)
1) L-Histidine <=> Urocanate. L-Histidine <=> Urocanate + Ammonia (R01168, EC 4.3.1.3). Catalysed by histidine ammonia-lyase: X969_09980, X969_24085.
2) Urocanate <=> 4-Imidazolone-5-propanoate. 4-Imidazolone-5-propanoate <=> Urocanate + H2O (R02914, EC 4.2.1.49). Catalysed by urocanate hydratase: X969_24090.
3) 4-Imidazolone-5-propanoate <=> N-Formimino-L-glutamate. 4-Imidazolone-5-propanoate + H2O <=> N-Formimino-L-glutamate (R02288, EC 3.5.2.7). Catalysed by imidazolonepropionase: X969_24075.
4) N-Formimino-L-glutamate <=> N-Formyl-L-glutamate. N-Formimino-L-glutamate + H2O <=> N-Formyl-L-glutamate + Ammonia (R02286, EC 3.5.3.13). Catalysed by formimidoylglutamate deiminase: X969_24105.
5) N-Formyl-L-glutamate <=> L-Glutamate. N-Formyl-L-glutamate + H2O <=> Formate + L-Glutamate (R00525, EC 3.5.1.68). Catalysed by N-formylglutamate deformylase: X969_24070.

NAD biosynthesis, aspartate => quinolinate => NAD (module M00115, complete in this genome)
1) L-Aspartate <=> Iminoaspartate. L-Aspartate + Oxygen <=> Iminoaspartate + Hydrogen peroxide (R00481, EC 1.4.3.16). Catalysed by L-aspartate oxidase: X969_20795.
2) Iminoaspartate <=> Quinolinate. Quinolinate + 2 H2O + Orthophosphate <=> Iminoaspartate + Glycerone phosphate (R04292, EC 2.5.1.72). Catalysed by quinolinate synthase: X969_19475.
3) Quinolinate <=> Nicotinate D-ribonucleotide. Nicotinate D-ribonucleotide + Diphosphate + CO2 <=> Quinolinate + 5-Phospho-alpha-D-ribose 1-diphosphate (R03348, EC 2.4.2.19). Catalysed by nicotinate-nucleotide pyrophosphorylase (carboxylating): X969_02450.
4) Nicotinate D-ribonucleotide <=> Deamino-NAD+. ATP + Nicotinate D-ribonucleotide <=> Diphosphate + Deamino-NAD+ (R03005, EC 2.7.7.18). Catalysed by nicotinate-nucleotide adenylyltransferase: X969_22945.
5) Deamino-NAD+ <=> NAD+. ATP + Deamino-NAD+ + Ammonia <=> AMP + Diphosphate + NAD+ (R00189, EC 6.3.1.5). Catalysed by NAD+ synthase: X969_23255.

Coenzyme A biosynthesis, pantothenate => CoA (module M00120, complete in this genome)
1) Pantothenate <=> D-4'-Phosphopantothenate. ATP + Pantothenate <=> ADP + D-4'-Phosphopantothenate (R03018, EC 2.7.1.33). Catalysed by type III pantothenate kinase: X969_00585.
2) D-4'-Phosphopantothenate <=> (R)-4'-Phosphopantothenoyl-L-cysteine. CTP + D-4'-Phosphopantothenate + L-Cysteine <=> CMP + Diphosphate + (R)-4'-Phosphopantothenoyl-L-cysteine (R04231, EC 6.3.2.5). Catalysed by phosphopantothenoylcysteine decarboxylase / phosphopantothenate---cysteine ligase: X969_25380.
3) (R)-4'-Phosphopantothenoyl-L-cysteine <=> Pantetheine 4'-phosphate. (R)-4'-Phosphopantothenoyl-L-cysteine <=> Pantetheine 4'-phosphate + CO2 (R03269, EC 4.1.1.36). Catalysed by phosphopantothenoylcysteine decarboxylase / phosphopantothenate---cysteine ligase: X969_25380.
4) Pantetheine 4'-phosphate <=> Dephospho-CoA. ATP + Pantetheine 4'-phosphate <=> Diphosphate + Dephospho-CoA (R03035, EC 2.7.7.3). Catalysed by pantetheine-phosphate adenylyltransferase: X969_24530.
5) Dephospho-CoA <=> CoA. ATP + Dephospho-CoA <=> ADP + CoA (R00130, EC 2.7.1.24). Catalysed by dephospho-CoA kinase: coaE (X969_01595).

Biotin biosynthesis, pimeloyl-ACP/CoA => biotin (module M00123, complete in this genome)
1) Pimeloyl-[acyl-carrier protein] <=> 8-Amino-7-oxononanoate. Pimeloyl-[acyl-carrier protein] + L-Alanine <=> 8-Amino-7-oxononanoate + Acyl-carrier protein + CO2 (R10124, EC 2.3.1.47). Catalysed by 8-amino-7-oxononanoate synthase: X969_00120.
2) New starting compound: Pimeloyl-CoA <=> 8-Amino-7-oxononanoate. Pimeloyl-CoA + L-Alanine <=> 8-Amino-7-oxononanoate + CoA + CO2 (R03210, EC 2.3.1.47). Catalysed by 8-amino-7-oxononanoate synthase: X969_00120.
3) 8-Amino-7-oxononanoate <=> 7,8-Diaminononanoate. S-Adenosyl-L-methionine + 8-Amino-7-oxononanoate <=> S-Adenosyl-4-methylthio-2-oxobutanoate + 7,8-Diaminononanoate (R03231, EC 2.6.1.62). Catalysed by adenosylmethionine---8-amino-7-oxononanoate aminotransferase: X969_23845.
4) 7,8-Diaminononanoate <=> Dethiobiotin. ATP + 7,8-Diaminononanoate + CO2 <=> ADP + Orthophosphate + Dethiobiotin (R03182, EC 6.3.3.3). Catalysed by dethiobiotin synthetase: X969_00135.
5) Dethiobiotin <=> Biotin. Dethiobiotin + Sulfur donor + 2 S-Adenosyl-L-methionine + 2 e- + 2 H+ <=> Biotin + 2 L-Methionine + 2 5'-Deoxyadenosine (R01078, EC 2.8.1.6). Catalysed by biotin synthase: X969_00115.

Cumate degradation, p-cumate => 2-oxopent-4-enoate + 2-methylpropanoate (module M00539, complete in this genome)
1) p-Cumate <=> cis-2,3-Dihydroxy-2,3-dihydro-p-cumate. p-Cumate + Oxygen + NADH + H+ <=> cis-2,3-Dihydroxy-2,3-dihydro-p-cumate + NAD+ (R05247, EC 1.14.12.25). Catalysed by p-cumate 2,3-dioxygenase subunit alpha: X969_10845; p-cumate 2,3-dioxygenase subunit beta: X969_10850; p-cumate 2,3-dioxygenase ferredoxin component: X969_10865; p-cumate 2,3-dioxygenase ferredoxin reductase component: X969_10840.
2) cis-2,3-Dihydroxy-2,3-dihydro-p-cumate <=> 2,3-Dihydroxy-p-cumate. cis-2,3-Dihydroxy-2,3-dihydro-p-cumate + NAD+ <=> 2,3-Dihydroxy-p-cumate + NADH + H+ (R05240, EC 1.3.1.58). Catalysed by 2,3-dihydroxy-2,3-dihydro-p-cumate dehydrogenase: X969_10860.
3) 2,3-Dihydroxy-p-cumate <=> 2-Hydroxy-3-carboxy-6-oxo-7-methylocta-2,4-dienoate. 2,3-Dihydroxy-p-cumate + Oxygen <=> 2-Hydroxy-3-carboxy-6-oxo-7-methylocta-2,4-dienoate (R05248, EC 1.13.11.-). Catalysed by 2,3-dihydroxy-p-cumate/2,3-dihydroxybenzoate 3,4-dioxygenase: X969_10855.
4) 2-Hydroxy-3-carboxy-6-oxo-7-methylocta-2,4-dienoate <=> 2-Hydroxy-6-oxo-7-methylocta-2,4-dienoate. 2-Hydroxy-3-carboxy-6-oxo-7-methylocta-2,4-dienoate <=> 2-Hydroxy-6-oxo-7-methylocta-2,4-dienoate + CO2 (R05377, EC 4.1.1.-). Catalysed by HCOMODA/2-hydroxy-3-carboxy-muconic semialdehyde decarboxylase: X969_10870.
5) 2-Hydroxy-6-oxo-7-methylocta-2,4-dienoate <=> 2-Hydroxy-2,4-pentadienoate + 2-Methylpropanoate. 2-Hydroxy-6-oxo-7-methylocta-2,4-dienoate + H2O <=> 2-Methylpropanoate + 2-Hydroxy-2,4-pentadienoate (R05364, EC 3.7.1.-). Catalysed by HOMODA hydrolase: X969_10880.

Nicotine degradation, pyrrolidine pathway, nicotine => succinate semialdehyde (module M00811, complete in this genome)
1) (R,S)-Nicotine <=> N-Methylmyosmine. Nicotine + 2 Ferricytochrome c <=> N-Methylmyosmine + 2 Ferrocytochrome c + 2 H+ (R11175, EC 1.4.2.2). Catalysed by nicotine dehydrogenase: X969_19995.
2) N-Methylmyosmine <=> Pseudooxynicotine. N-Methylmyosmine + H2O <=> Pseudooxynicotine (R11176). Non-enzymatic.
3) Pseudooxynicotine <=> 4-Oxo-1-(3-pyridyl)-1-butanone. Pseudooxynicotine + H2O + 2 Ferricytochrome c <=> 4-Oxo-1-(3-pyridyl)-1-butanone + Methylamine + 2 Ferrocytochrome c + 2 H+ (R10103, EC 1.4.2.3). Catalysed by pseudooxynicotine dehydrogenase: X969_19990.
4) 4-Oxo-1-(3-pyridyl)-1-butanone <=> 3-Succinoylpyridine. 4-Oxo-1-(3-pyridyl)-1-butanone + NADP+ + H2O <=> 3-Succinoylpyridine + NADPH + H+ (R10105, EC 1.2.1.83). Catalysed by 3-succinoylsemialdehyde-pyridine dehydrogenase: X969_19985.
5) 3-Succinoylpyridine <=> 6-Hydroxy-3-succinoylpyridine. 3-Succinoylpyridine + H2O + Acceptor <=> 6-Hydroxy-3-succinoylpyridine + Reduced acceptor (R11179, EC 1.5.99.-). Catalysed by 3-succinoylpyridine monooxygenase subunit A: X969_19980.
6) 6-Hydroxy-3-succinoylpyridine <=> 2,5-Dihydroxypyridine + Succinate semialdehyde. 6-Hydroxy-3-succinoylpyridine + 2 NADH + 2 H+ + Oxygen <=> 2,5-Dihydroxypyridine + Succinate semialdehyde + 2 NAD+ + H2O (R09472, EC 1.14.13.163). Catalysed by 6-hydroxy-3-succinoylpyridine 3-monooxygenase: X969_00225; 6-hydroxy-3-succinoylpyridine 3-monooxygenase: X969_19895.

Arginine succinyltransferase pathway, arginine => glutamate (module M00879, complete in this genome)
1) L-Arginine <=> N2-Succinyl-L-arginine. Succinyl-CoA + L-Arginine <=> CoA + N2-Succinyl-L-arginine (R00832, EC 2.3.1.109). Catalysed by arginine N-succinyltransferase: X969_18410, X969_18415.
2) N2-Succinyl-L-arginine <=> N2-Succinyl-L-ornithine. N2-Succinyl-L-arginine + 2 H2O <=> N2-Succinyl-L-ornithine + CO2 + 2 Ammonia (R04189, EC 3.5.3.23). Catalysed by succinylarginine dihydrolase: X969_18400.
3) N2-Succinyl-L-ornithine <=> N-Succinyl-L-glutamate 5-semialdehyde. N2-Succinyl-L-ornithine + 2-Oxoglutarate <=> N-Succinyl-L-glutamate 5-semialdehyde + L-Glutamate (R04217, EC 2.6.1.81). Catalysed by succinylornithine aminotransferase: argD (X969_18420).
4) N-Succinyl-L-glutamate 5-semialdehyde <=> N-Succinyl-L-glutamate. N-Succinyl-L-glutamate 5-semialdehyde + NAD+ + H2O <=> N-Succinyl-L-glutamate + NADH + H+ (R05049, EC 1.2.1.71). Catalysed by succinylglutamic semialdehyde dehydrogenase: astD (X969_18405).
5) N-Succinyl-L-glutamate <=> L-Glutamate. N-Succinyl-L-glutamate + H2O <=> L-Glutamate + Succinate (R00411, EC 3.5.1.96). Catalysed by succinylglutamate desuccinylase: X969_18390.

Molybdenum cofactor biosynthesis, GTP => molybdenum cofactor (module M00880, complete in this genome)
1) GTP <=> (8S)-3',8-Cyclo-7,8-dihydroguanosine 5'-triphosphate. GTP + S-Adenosyl-L-methionine + Reduced acceptor <=> (8S)-3',8-Cyclo-7,8-dihydroguanosine 5'-triphosphate + 5'-Deoxyadenosine + L-Methionine + Acceptor (R09394, EC 4.1.99.22). Catalysed by GTP 3',8-cyclase: X969_05745, X969_19325, X969_19905.
2) (8S)-3',8-Cyclo-7,8-dihydroguanosine 5'-triphosphate <=> Precursor Z. (8S)-3',8-Cyclo-7,8-dihydroguanosine 5'-triphosphate + H2O <=> Precursor Z + Diphosphate (R11372, EC 4.6.1.17). Catalysed by cyclic pyranopterin monophosphate synthase: moaC (X969_21665).
3) Precursor Z <=> Molybdopterin. Precursor Z + 2 Thiocarboxy-[sulfur-carrier protein] <=> Molybdopterin + 2 Sulfur-carrier protein (R09395, EC 2.8.1.12). Catalysed by molybdopterin synthase catalytic subunit: X969_21655.
4) Molybdopterin <=> Adenylated molybdopterin. ATP + Molybdopterin <=> Diphosphate + Adenylated molybdopterin (R09726, EC 2.7.7.75). Catalysed by molybdopterin adenylyltransferase: X969_06495, X969_19335.
5) Adenylated molybdopterin <=> Molybdoenzyme molybdenum cofactor. Adenylated molybdopterin + Molybdate <=> Molybdoenzyme molybdenum cofactor + AMP + H2O (R09735, EC 2.10.1.1). Catalysed by molybdopterin molybdotransferase: X969_06500.

Adenine ribonucleotide biosynthesis, IMP => ADP,ATP (module M00049, complete in this genome)
1) IMP <=> N6-(1,2-Dicarboxyethyl)-AMP. GTP + IMP + L-Aspartate <=> GDP + Orthophosphate + N6-(1,2-Dicarboxyethyl)-AMP (R01135, EC 6.3.4.4). Catalysed by adenylosuccinate synthase: X969_23370.
2) N6-(1,2-Dicarboxyethyl)-AMP <=> AMP. N6-(1,2-Dicarboxyethyl)-AMP <=> Fumarate + AMP (R01083, EC 4.3.2.2). Catalysed by adenylosuccinate lyase: X969_16325.
3) AMP <=> ADP. ATP + AMP <=> 2 ADP (R00127, EC 2.7.4.3). Catalysed by adenylate kinase: X969_03950.
4) ADP <=> ATP. ATP + NDP <=> ADP + Nucleoside triphosphate (R00331, EC 2.7.4.6). Catalysed by nucleoside-diphosphate kinase: X969_02820.

CMP-KDO biosynthesis, ribulose-5P => CMP-KDO (module M00063, complete in this genome)
1) D-Ribulose 5-phosphate <=> D-Arabinose 5-phosphate. D-Arabinose 5-phosphate <=> D-Ribulose 5-phosphate (R01530, EC 5.3.1.13). Catalysed by arabinose-5-phosphate isomerase: X969_03165.
2) D-Arabinose 5-phosphate <=> 3-Deoxy-D-manno-octulosonate 8-phosphate. 3-Deoxy-D-manno-octulosonate 8-phosphate + Orthophosphate <=> Phosphoenolpyruvate + D-Arabinose 5-phosphate + H2O (R03254, EC 2.5.1.55). Catalysed by 2-dehydro-3-deoxyphosphooctonate aldolase (KDO 8-P synthase): X969_04200.
3) 3-Deoxy-D-manno-octulosonate 8-phosphate <=> 3-Deoxy-D-manno-octulosonate. 3-Deoxy-D-manno-octulosonate 8-phosphate + H2O <=> 3-Deoxy-D-manno-octulosonate + Orthophosphate (R03350, EC 3.1.3.45). Catalysed by 3-deoxy-D-manno-octulosonate 8-phosphate phosphatase (KDO 8-P phosphatase): X969_03160.
4) 3-Deoxy-D-manno-octulosonate <=> CMP-3-deoxy-D-manno-octulosonate. CTP + 3-Deoxy-D-manno-octulosonate <=> Diphosphate + CMP-3-deoxy-D-manno-octulosonate (R03351, EC 2.7.7.38). Catalysed by 3-deoxy-manno-octulosonate cytidylyltransferase (CMP-KDO synthetase): X969_05640.

Entner-Doudoroff pathway, glucose-6P => glyceraldehyde-3P + pyruvate (module M00008, complete in this genome)
1) beta-D-Glucose 6-phosphate <=> D-Glucono-1,5-lactone 6-phosphate. Reaction R02736 (X969_03475, X969_16430, X969_25705), as in step 1 of module M00004.
2) D-Glucono-1,5-lactone 6-phosphate <=> 6-Phospho-D-gluconate. Reaction R02035 (X969_03480, X969_06070), as in step 2 of module M00004.
3) 6-Phospho-D-gluconate <=> 2-Dehydro-3-deoxy-6-phospho-D-gluconate. 6-Phospho-D-gluconate <=> 2-Dehydro-3-deoxy-6-phospho-D-gluconate + H2O (R02036, EC 4.2.1.12). Catalysed by phosphogluconate dehydratase: X969_03415.
4) 2-Dehydro-3-deoxy-6-phospho-D-gluconate <=> D-Glyceraldehyde 3-phosphate + Pyruvate (R05605, EC 4.1.2.14). Catalysed by 2-dehydro-3-deoxyphosphogluconate aldolase / (4S)-4-hydroxy-2-oxoglutarate aldolase: X969_03485.

Assimilatory sulfate reduction, sulfate => H2S (module M00176, complete in this genome)
1) Sulfate <=> Adenylyl sulfate. ATP + Sulfate <=> Diphosphate + Adenylyl sulfate (R00529, EC 2.7.7.4). Catalysed by bifunctional enzyme CysN/CysC: X969_21605; sulfate adenylyltransferase subunit 2: X969_21610.
2) Adenylyl sulfate <=> 3'-Phosphoadenylyl sulfate. ATP + Adenylyl sulfate <=> ADP + 3'-Phosphoadenylyl sulfate (R00509, EC 2.7.1.25). Catalysed by bifunctional enzyme CysN/CysC: X969_21605.
